Pathway: Metabolic pathways - Mycoplasmoides gallisepticum WI01_2001.043-13-2P (part 1 of 2)
KEGG pathway mgw01100
Organism: Mycoplasmoides gallisepticum WI01_2001.043-13-2P (Prokaryotes > Bacteria > Mycoplasmatota > Mycoplasmoides)
Derived from the reference map by orthology, which does not show that the pathway is active here.
Class: Pathway map

## Glycolysis, core module involving three-carbon compounds (module M00002, complete in this genome)
1. Glycerone phosphate <=> D-Glyceraldehyde 3-phosphate. D-Glyceraldehyde 3-phosphate <=> Glycerone phosphate (R01015, EC 5.3.1.1). Catalysed by triosephosphate isomerase (TIM): tpiA (HFMG01WIA_4362).
2. D-Glyceraldehyde 3-phosphate <=> 3-Phospho-D-glyceroyl phosphate. D-Glyceraldehyde 3-phosphate + Orthophosphate + NAD+ <=> 3-Phospho-D-glyceroyl phosphate + NADH + H+ (R01061, EC 1.2.1.12). Catalysed by glyceraldehyde 3-phosphate dehydrogenase (phosphorylating): gapd (HFMG01WIA_2303), HFMG01WIA_4241.
3. 3-Phospho-D-glyceroyl phosphate <=> 3-Phospho-D-glycerate. ATP + 3-Phospho-D-glycerate <=> ADP + 3-Phospho-D-glyceroyl phosphate (R01512, EC 2.7.2.3). Catalysed by phosphoglycerate kinase: pgk (HFMG01WIA_2308).
4. 3-Phospho-D-glycerate <=> 2-Phospho-D-glycerate. 2-Phospho-D-glycerate <=> 3-Phospho-D-glycerate (R01518, EC 5.4.2.12). Catalysed by 2,3-bisphosphoglycerate-independent phosphoglycerate mutase: gpmI (HFMG01WIA_4356).
5. 2-Phospho-D-glycerate <=> Phosphoenolpyruvate. 2-Phospho-D-glycerate <=> Phosphoenolpyruvate + H2O (R00658, EC 4.2.1.11). Catalysed by enolase 1/2/3: eno (HFMG01WIA_3740).
6. Phosphoenolpyruvate <=> Pyruvate. ATP + Pyruvate <=> ADP + Phosphoenolpyruvate (R00200, EC 2.7.1.40). Catalysed by pyruvate kinase: pykF (HFMG01WIA_3511).

## Phosphate acetyltransferase-acetate kinase pathway, acetyl-CoA => acetate (module M00579, complete in this genome)
1. Acetyl-CoA <=> Acetyl phosphate. Acetyl-CoA + Orthophosphate <=> CoA + Acetyl phosphate (R00230, EC 2.3.1.8). Catalysed by phosphate acetyltransferase: pta (HFMG01WIA_4714).
2. Acetyl phosphate <=> Acetate. ATP + Acetate <=> ADP + Acetyl phosphate (R00315, EC 2.7.2.1). Catalysed by acetate kinase: ackA (HFMG01WIA_3555).

## Glycolysis (Embden-Meyerhof pathway), glucose => pyruvate (module M00001, partly present)
1. alpha-D-Glucose <=> alpha-D-Glucose 6-phosphate. Reaction R01786 or R02189 or R09085. No gene is listed for this step.
2. alpha-D-Glucose 6-phosphate <=> D-Fructose 6-phosphate (R13199, EC 5.3.1.9). Catalysed by glucose-6-phosphate isomerase: pgi (HFMG01WIA_4804).
3. D-Fructose 6-phosphate <=> D-Fructose 1,6-bisphosphate. ATP + D-Fructose 6-phosphate <=> ADP + D-Fructose 1,6-bisphosphate (R00756, EC 2.7.1.11). Catalysed by 6-phosphofructokinase 1: pfkA (HFMG01WIA_3514).
4. D-Fructose 1,6-bisphosphate <=> Glycerone phosphate + D-Glyceraldehyde 3-phosphate (R01068, EC 4.1.2.13). Catalysed by fructose-bisphosphate aldolase, class II: fba (HFMG01WIA_4955).
5. Glycerone phosphate <=> D-Glyceraldehyde 3-phosphate. Reaction R01015 (tpiA), as in step 1 of module M00002.
6. D-Glyceraldehyde 3-phosphate <=> 3-Phospho-D-glyceroyl phosphate. Reaction R01061 (gapd, HFMG01WIA_4241), as in step 2 of module M00002.
7. 3-Phospho-D-glyceroyl phosphate <=> 3-Phospho-D-glycerate. Reaction R01512 (pgk), as in step 3 of module M00002.
8. 3-Phospho-D-glycerate <=> 2-Phospho-D-glycerate. Reaction R01518 (gpmI), as in step 4 of module M00002.
9. 2-Phospho-D-glycerate <=> Phosphoenolpyruvate. Reaction R00658 (eno), as in step 5 of module M00002.
10. Phosphoenolpyruvate <=> Pyruvate. Reaction R00200 (pykF), as in step 6 of module M00002.

## Reductive pentose phosphate cycle (Calvin cycle) (module M00165, partly present)
1. CO2 + D-Ribulose 1,5-bisphosphate <=> 3-Phospho-D-glycerate. Reaction R00024. No gene is listed for this step.
2. 3-Phospho-D-glycerate <=> 3-Phospho-D-glyceroyl phosphate. Reaction R01512 (pgk), as in step 3 of module M00002.
3. 3-Phospho-D-glyceroyl phosphate <=> D-Glyceraldehyde 3-phosphate. Reaction R01061 (gapd, HFMG01WIA_4241), as in step 2 of module M00002.
4. D-Glyceraldehyde 3-phosphate <=> Glycerone phosphate. Reaction R01015 (tpiA), as in step 1 of module M00002.
5. D-Glyceraldehyde 3-phosphate + Glycerone phosphate <=> D-Fructose 1,6-bisphosphate. Reaction R01068 (fba), as in step 4 of module M00001.
6. D-Fructose 1,6-bisphosphate <=> D-Fructose 6-phosphate. Reaction R00762. No gene is listed for this step.
7. D-Fructose 6-phosphate + D-Glyceraldehyde 3-phosphate <=> D-Erythrose 4-phosphate + D-Xylulose 5-phosphate (R01067, EC 2.2.1.1). Catalysed by transketolase: tktA_1 (HFMG01WIA_0202), tktA_2 (HFMG01WIA_4301).
8. D-Erythrose 4-phosphate + Glycerone phosphate <=> Sedoheptulose 1,7-bisphosphate. Sedoheptulose 1,7-bisphosphate <=> Glycerone phosphate + D-Erythrose 4-phosphate (R01829, EC 4.1.2.13). Catalysed by fructose-bisphosphate aldolase, class II: fba.
9. From the product of step 7: D-Erythrose 4-phosphate + D-Fructose 6-phosphate <=> Sedoheptulose 7-phosphate + D-Glyceraldehyde 3-phosphate. Reaction R08575. No gene is listed for this step.
10. From the product of step 8: Sedoheptulose 1,7-bisphosphate <=> Sedoheptulose 7-phosphate. Reaction R01845. No gene is listed for this step.
11. Sedoheptulose 7-phosphate + D-Glyceraldehyde 3-phosphate <=> D-Ribose 5-phosphate + D-Xylulose 5-phosphate (R01641, EC 2.2.1.1). Catalysed by transketolase: tktA_1, tktA_2.
12. D-Ribose 5-phosphate <=> D-Ribulose 5-phosphate (R01056, EC 5.3.1.6). Catalysed by ribose 5-phosphate isomerase B: rpiB (HFMG01WIA_1049).
13. From the product of step 11: D-Xylulose 5-phosphate <=> D-Ribulose 5-phosphate. D-Ribulose 5-phosphate <=> D-Xylulose 5-phosphate (R01529, EC 5.1.3.1). Catalysed by ribulose-phosphate 3-epimerase: rpe (HFMG01WIA_4798).
14. D-Ribulose 5-phosphate <=> D-Ribulose 1,5-bisphosphate. Reaction R01523. No gene is listed for this step.

## C5 isoprenoid biosynthesis, non-mevalonate pathway (module M00096, partly present)
1. D-Glyceraldehyde 3-phosphate + Pyruvate <=> 1-Deoxy-D-xylulose 5-phosphate. Pyruvate + D-Glyceraldehyde 3-phosphate <=> 1-Deoxy-D-xylulose 5-phosphate + CO2 (R05636, EC 2.2.1.7). Catalysed by 1-deoxy-D-xylulose-5-phosphate synthase: HFMG01WIA_2635.
2. 1-Deoxy-D-xylulose 5-phosphate <=> 2-C-Methyl-D-erythritol 4-phosphate. 2-C-Methyl-D-erythritol 4-phosphate + NADP+ <=> 1-Deoxy-D-xylulose 5-phosphate + NADPH + H+ (R05688, EC 1.1.1.267). Catalysed by 1-deoxy-D-xylulose-5-phosphate reductoisomerase: dxr (HFMG01WIA_0663).
3. 2-C-Methyl-D-erythritol 4-phosphate <=> 4-(Cytidine 5'-diphospho)-2-C-methyl-D-erythritol. Reaction R05633. No gene is listed for this step.
4. 4-(Cytidine 5'-diphospho)-2-C-methyl-D-erythritol <=> 2-Phospho-4-(cytidine 5'-diphospho)-2-C-methyl-D-erythritol. 4-(Cytidine 5'-diphospho)-2-C-methyl-D-erythritol + ATP <=> 2-Phospho-4-(cytidine 5'-diphospho)-2-C-methyl-D-erythritol + ADP (R05634, EC 2.7.1.148). Catalysed by 4-diphosphocytidyl-2-C-methyl-D-erythritol kinase: ispE (HFMG01WIA_0063).
5. 2-Phospho-4-(cytidine 5'-diphospho)-2-C-methyl-D-erythritol <=> 2-C-Methyl-D-erythritol 2,4-cyclodiphosphate. 2-Phospho-4-(cytidine 5'-diphospho)-2-C-methyl-D-erythritol <=> 2-C-Methyl-D-erythritol 2,4-cyclodiphosphate + CMP (R05637, EC 4.6.1.12). Catalysed by 2-C-methyl-D-erythritol 2,4-cyclodiphosphate synthase: ispF (HFMG01WIA_0171).
6. 2-C-Methyl-D-erythritol 2,4-cyclodiphosphate <=> 1-Hydroxy-2-methyl-2-butenyl 4-diphosphate. 2-C-Methyl-D-erythritol 2,4-cyclodiphosphate + 2 Reduced ferredoxin <=> 1-Hydroxy-2-methyl-2-butenyl 4-diphosphate + H2O + 2 Oxidized ferredoxin (R08689, EC 1.17.7.1). Catalysed by (E)-4-hydroxy-3-methylbut-2-enyl-diphosphate synthase: ispG (HFMG01WIA_2210). Alternatively: 1-Hydroxy-2-methyl-2-butenyl 4-diphosphate + H2O + Oxidized flavodoxin <=> 2-C-Methyl-D-erythritol 2,4-cyclodiphosphate + Reduced flavodoxin (R10859, EC 1.17.7.3). Catalysed by (E)-4-hydroxy-3-methylbut-2-enyl-diphosphate synthase: ispG.
7. 1-Hydroxy-2-methyl-2-butenyl 4-diphosphate <=> Isopentenyl diphosphate. Reaction R05884. No gene is listed for this step.
8. Isopentenyl diphosphate <=> Dimethylallyl diphosphate. Reaction R01123. No gene is listed for this step.

## Deoxyribonucleotide biosynthesis, ADP/GDP/CDP/UDP => dATP/dGTP/dCTP/dUTP (module M00053, partly present)
1. ADP <=> dADP. dADP + Thioredoxin disulfide + H2O <=> Thioredoxin + ADP (R02017, EC 1.17.4.1). Catalysed by ribonucleoside-diphosphate reductase alpha chain: nrdA (HFMG01WIA_0331); ribonucleoside-diphosphate reductase beta chain: nrdF (HFMG01WIA_0343).
2. dADP <=> dATP. Reaction R01137. No gene is listed for this step.
3. New starting compound: GDP <=> dGDP. dGDP + Thioredoxin disulfide + H2O <=> GDP + Thioredoxin (R02019, EC 1.17.4.1). Catalysed by ribonucleoside-diphosphate reductase alpha chain: nrdA; ribonucleoside-diphosphate reductase beta chain: nrdF.
4. dGDP <=> dGTP. Reaction R01857. No gene is listed for this step.
5. New starting compound: CDP <=> dCDP. dCDP + Thioredoxin disulfide + H2O <=> Thioredoxin + CDP (R02024, EC 1.17.4.1). Catalysed by ribonucleoside-diphosphate reductase alpha chain: nrdA; ribonucleoside-diphosphate reductase beta chain: nrdF.
6. dCDP <=> dCTP. Reaction R02326. No gene is listed for this step.
7. New starting compound: UDP <=> dUDP. dUDP + Thioredoxin disulfide + H2O <=> Thioredoxin + UDP (R02018, EC 1.17.4.1). Catalysed by ribonucleoside-diphosphate reductase alpha chain: nrdA; ribonucleoside-diphosphate reductase beta chain: nrdF.
8. dUDP <=> dUTP. Reaction R02331. No gene is listed for this step.

## Pyrimidine deoxyribonucleotide biosynthesis, UDP => dTTP (module M00938, partly present)
1. UDP <=> dUDP. Reaction R02018 (nrdA, nrdF), as in step 7 of module M00053.
2. dUDP <=> dUTP. Reaction R02331. No gene is listed for this step.
3. dUTP <=> dUMP. dUTP + H2O <=> dUMP + Diphosphate (R02100, EC 3.6.1.23). Catalysed by dUTP diphosphatase: dut (HFMG01WIA_1638).
4. dUMP <=> dTMP. dUMP + 5,10-Methylenetetrahydrofolate <=> Dihydrofolate + dTMP (R02101, EC 2.1.1.45). Catalysed by thymidylate synthase: thyA (HFMG01WIA_0347).
5. dTMP <=> dTDP. ATP + dTMP <=> ADP + dTDP (R02094, EC 2.7.4.9). Catalysed by dTMP kinase: tmk (HFMG01WIA_5434).
6. dTDP <=> dTTP. Reaction R02093. No gene is listed for this step.

## Guanine ribonucleotide biosynthesis, IMP => GDP,GTP (module M00050, partly present)
1. IMP <=> Xanthosine 5'-phosphate. Reaction R01130. No gene is listed for this step.
2. Xanthosine 5'-phosphate <=> GMP. ATP + Xanthosine 5'-phosphate + Ammonia <=> AMP + Diphosphate + GMP (R01230, EC 6.3.5.2). Catalysed by GMP synthase (glutamine-hydrolysing): HFMG01WIA_0114. Alternatively: ATP + Xanthosine 5'-phosphate + L-Glutamine + H2O <=> AMP + Diphosphate + GMP + L-Glutamate (R01231, EC 6.3.5.2). Catalysed by GMP synthase (glutamine-hydrolysing): HFMG01WIA_0114.
3. GMP <=> GDP. ATP + GMP <=> ADP + GDP (R00332, EC 2.7.4.8). Catalysed by guanylate kinase: gmk (HFMG01WIA_4828).
4. GDP <=> GTP. Reaction R00330. No gene is listed for this step.

## Pyrimidine ribonucleotide biosynthesis, UMP => UDP/UTP,CDP/CTP (module M00052, partly present)
1. UMP <=> UDP. ATP + UMP <=> ADP + UDP (R00158, EC 2.7.4.22). Catalysed by uridylate kinase: pyrH (HFMG01WIA_0648).
2. UDP <=> UTP. Reaction R00156. No gene is listed for this step.
3. UTP <=> CTP. ATP + UTP + Ammonia <=> ADP + Orthophosphate + CTP (R00571, EC 6.3.4.2). Catalysed by CTP synthase: pyrG (HFMG01WIA_1452). Alternatively: ATP + UTP + L-Glutamine + H2O <=> ADP + Orthophosphate + CTP + L-Glutamate (R00573, EC 6.3.4.2). Catalysed by CTP synthase: pyrG.
4. CTP <=> CDP. Reaction R00570. No gene is listed for this step.

## C1-unit interconversion, prokaryotes (module M00140, partly present)
1. Tetrahydrofolate <=> 5,10-Methylenetetrahydrofolate. 5,10-Methylenetetrahydrofolate + Glycine + H2O <=> Tetrahydrofolate + L-Serine (R00945, EC 2.1.2.1). Catalysed by glycine hydroxymethyltransferase: glyA (HFMG01WIA_2165).
2. 5,10-Methylenetetrahydrofolate <=> 5,10-Methenyltetrahydrofolate. 5,10-Methylenetetrahydrofolate + NADP+ <=> 5,10-Methenyltetrahydrofolate + NADPH (R01220, EC 1.5.1.5). Catalysed by methylenetetrahydrofolate dehydrogenase (NADP+) / methenyltetrahydrofolate cyclohydrolase: folD (HFMG01WIA_5386).
3. 5,10-Methenyltetrahydrofolate <=> 10-Formyltetrahydrofolate. 5,10-Methenyltetrahydrofolate + H2O <=> 10-Formyltetrahydrofolate + H+ (R01655, EC 3.5.4.9). Catalysed by methylenetetrahydrofolate dehydrogenase (NADP+) / methenyltetrahydrofolate cyclohydrolase: folD.
4. 10-Formyltetrahydrofolate <=> Tetrahydrofolate. Reaction R00943. No gene is listed for this step.

## GDP-Man biosynthesis, Fru-6P => GDP-Man (module M01000, partly present)
1. D-Fructose 6-phosphate <=> D-Mannose 6-phosphate. D-Mannose 6-phosphate <=> D-Fructose 6-phosphate (R00772, EC 5.3.1.8). Catalysed by mannose-6-phosphate isomerase: manA (HFMG01WIA_4996).
2. D-Mannose 6-phosphate <=> D-Mannose 1-phosphate (R01818, EC 5.4.2.8). Catalysed by phosphomannomutase: cpsG_manB (HFMG01WIA_4372).
3. D-Mannose 1-phosphate <=> GDP-mannose. Reaction R00885. No gene is listed for this step.

## Further reactions
  GTP <=> Formamidopyrimidine nucleoside triphosphate. GTP + H2O <=> Formamidopyrimidine nucleoside triphosphate (R00428, EC 3.5.4.16). Catalysed by GTP cyclohydrolase I: HFMG01WIA_2875.
  Formamidopyrimidine nucleoside triphosphate <=> 2,5-Diaminopyrimidine nucleoside triphosphate. Formamidopyrimidine nucleoside triphosphate + H2O <=> 2,5-Diaminopyrimidine nucleoside triphosphate + Formate (R05046, EC 3.5.4.16). Catalysed by GTP cyclohydrolase I: HFMG01WIA_2875.
  2,5-Diaminopyrimidine nucleoside triphosphate <=> 2,5-Diamino-6-(5'-triphosphoryl-3',4'-trihydroxy-2'-oxopentyl)-amino-4-oxopyrimidine (R05048, EC 3.5.4.16). Catalysed by GTP cyclohydrolase I: HFMG01WIA_2875.
  2,5-Diamino-6-(5'-triphosphoryl-3',4'-trihydroxy-2'-oxopentyl)-amino-4-oxopyrimidine <=> 7,8-Dihydroneopterin 3'-triphosphate. 7,8-Dihydroneopterin 3'-triphosphate + H2O <=> 2,5-Diamino-6-(5'-triphosphoryl-3',4'-trihydroxy-2'-oxopentyl)-amino-4-oxopyrimidine (R04639, EC 3.5.4.16). Catalysed by GTP cyclohydrolase I: HFMG01WIA_2875.
  L-Methionine <=> S-Adenosyl-L-methionine. Orthophosphate + Diphosphate + S-Adenosyl-L-methionine <=> ATP + L-Methionine + H2O (R00177, EC 2.5.1.6). Catalysed by S-adenosylmethionine synthetase: metK (HFMG01WIA_3419).
  5'-Methylthioadenosine <=> 5-Methylthio-D-ribose. 5'-Methylthioadenosine + H2O <=> Adenine + 5-Methylthio-D-ribose (R01401, EC 3.2.2.9). Catalysed by adenosylhomocysteine nucleosidase: mtn (HFMG01WIA_3043).
  alpha-D-Glucose 6-phosphate <=> beta-D-Glucose 6-phosphate (R02739, EC 5.3.1.9). Catalysed by glucose-6-phosphate isomerase: pgi.
  L-Glutamate <=> L-Glutamyl-tRNA(Glu). tRNA(Glu) + L-Glutamate + ATP <=> L-Glutamyl-tRNA(Glu) + Diphosphate + AMP (R05578, EC 6.1.1.17, 6.1.1.24). Catalysed by glutamyl-tRNA synthetase: gltX (HFMG01WIA_5379).
  Glycine <=> Ammonia. Glycine + Tetrahydrofolate + NAD+ <=> 5,10-Methylenetetrahydrofolate + Ammonia + CO2 + NADH + H+ (R01221, EC 1.4.1.27). Catalysed by dihydrolipoyl dehydrogenase: lpd (HFMG01WIA_3527).
  Guanosine <=> alpha-D-Ribose 1-phosphate. Guanosine + Orthophosphate <=> Guanine + alpha-D-Ribose 1-phosphate (R02147, EC 2.4.2.1). Catalysed by purine-nucleoside phosphorylase: deoD (HFMG01WIA_4389).
  5-Amino-6-(5'-phospho-D-ribitylamino)uracil <=> 5-Amino-6-(1-D-ribitylamino)uracil. 5-Amino-6-(5'-phospho-D-ribitylamino)uracil + H2O <=> 5-Amino-6-(1-D-ribitylamino)uracil + Orthophosphate (R07280, EC 3.1.3.104). Catalysed by 5-amino-6-(5-phospho-D-ribitylamino)uracil phosphatase: HFMG01WIA_4091.
  Adenylyl-[sulfur-carrier protein] <=> Thiocarboxy-[sulfur-carrier protein]. [Enzyme]-S-sulfanylcysteine + Adenylyl-[sulfur-carrier protein] + Reduced acceptor <=> AMP + Thiocarboxy-[sulfur-carrier protein] + [Enzyme]-cysteine + Acceptor (R07461, EC 2.8.1.4). Catalysed by tRNA uracil 4-sulfurtransferase: thiI (HFMG01WIA_3660).
  Nicotinate D-ribonucleotide <=> Deamino-NAD+. ATP + Nicotinate D-ribonucleotide <=> Diphosphate + Deamino-NAD+ (R03005, EC 2.7.7.18). Catalysed by nicotinate-nucleotide adenylyltransferase: nadD (HFMG01WIA_3050).
  Enzyme N6-(dihydrolipoyl)lysine <=> Enzyme N6-(lipoyl)lysine. Enzyme N6-(dihydrolipoyl)lysine + NAD+ <=> Enzyme N6-(lipoyl)lysine + NADH + H+ (R07618, EC 1.8.1.4). Catalysed by dihydrolipoyl dehydrogenase: lpd.
  Anthraniloyl-CoA <=> 2-Methylquinolin-4-ol. Anthraniloyl-CoA + 2 Malonyl-CoA <=> 2-Methylquinolin-4-ol + 3 CO2 + 3 CoA (R12049, EC 2.3.1.-). Catalysed by acyl carrier protein: acpP (HFMG01WIA_1817).
  D-Glyceraldehyde 3-phosphate <=> 3-Phospho-D-glycerate. D-Glyceraldehyde 3-phosphate + NADP+ + H2O <=> 3-Phospho-D-glycerate + NADPH + H+ (R01058, EC 1.2.1.9). Catalysed by glyceraldehyde-3-phosphate dehydrogenase (NADP+): putA (HFMG01WIA_1016).
  Inosine <=> Hypoxanthine. Inosine + Orthophosphate <=> Hypoxanthine + alpha-D-Ribose 1-phosphate (R01863, EC 2.4.2.1). Catalysed by purine-nucleoside phosphorylase: deoD.
  Thiamin monophosphate <=> Thiamine. Thiamin monophosphate + H2O <=> Thiamine + Orthophosphate (R02135, EC 3.1.3.100). Catalysed by ribosome biogenesis GTPase / thiamine phosphate phosphatase: rsgA (HFMG01WIA_4808).
  2-trans,6-trans-Farnesal <=> Farnesoic acid. 2-trans,6-trans-Farnesal + NAD+ + H2O <=> Farnesoic acid + NADH + H+ (R08146, EC 1.2.1.3). Catalysed by aldehyde dehydrogenase (NAD+): HFMG01WIA_5200, HFMG01WIA_5362.
  S-Adenosyl-L-homocysteine <=> S-Ribosyl-L-homocysteine. S-Adenosyl-L-homocysteine + H2O <=> S-Ribosyl-L-homocysteine + Adenine (R00194, EC 3.2.2.9). Catalysed by adenosylhomocysteine nucleosidase: mtn.
  Dephospho-CoA <=> CoA. ATP + Dephospho-CoA <=> ADP + CoA (R00130, EC 2.7.1.24). Catalysed by dephospho-CoA kinase: coaE (HFMG01WIA_1934).
  3-Aminopropanal <=> beta-Alanine. 3-Aminopropanal + NAD+ + H2O <=> beta-Alanine + NADH + H+ (R00904, EC 1.2.1.3). Catalysed by aldehyde dehydrogenase (NAD+): HFMG01WIA_5200, HFMG01WIA_5362.
  AMP <=> ADP. ATP + AMP <=> 2 ADP (R00127, EC 2.7.4.3). Catalysed by adenylate kinase: adk (HFMG01WIA_0463).
  N4-Acetylaminobutanal <=> 4-Acetamidobutanoate. N4-Acetylaminobutanal + NAD+ + H2O <=> 4-Acetamidobutanoate + NADH + H+ (R05050, EC 1.2.1.3). Catalysed by aldehyde dehydrogenase (NAD+): HFMG01WIA_5200, HFMG01WIA_5362.
  Dihydrolipoylprotein <=> Lipoylprotein. Dihydrolipoylprotein + NAD+ <=> Lipoylprotein + NADH + H+ (R03815, EC 1.8.1.4). Catalysed by dihydrolipoyl dehydrogenase: lpd.
  1-Acyl-sn-glycerol 3-phosphate <=> Phosphatidate. Phosphatidate + CoA <=> 1-Acyl-sn-glycerol 3-phosphate + Acyl-CoA (R02241, EC 2.3.1.51). Catalysed by 1-acyl-sn-glycerol-3-phosphate acyltransferase: plsC (HFMG01WIA_2995).
  2,5-Dioxopentanoate <=> 2-Oxoglutarate. 2,5-Dioxopentanoate + NADP+ + H2O <=> 2-Oxoglutarate + NADPH + H+ (R00264, EC 1.2.1.3). Catalysed by aldehyde dehydrogenase (NAD+): HFMG01WIA_5200, HFMG01WIA_5362.
  Phosphatidate <=> CDP-diacylglycerol. CTP + Phosphatidate <=> Diphosphate + CDP-diacylglycerol (R01799, EC 2.7.7.41). Catalysed by phosphatidate cytidylyltransferase: cdsA (HFMG01WIA_0656).
  D-Ribose 5-phosphate <=> 5-Phospho-alpha-D-ribose 1-diphosphate. ATP + D-Ribose 5-phosphate <=> AMP + 5-Phospho-alpha-D-ribose 1-diphosphate (R01049, EC 2.7.6.1). Catalysed by ribose-phosphate pyrophosphokinase: prsA (HFMG01WIA_4323).
  2-Oxoadipate <=> Glutaryl-CoA. 2-Oxoadipate + CoA + NAD+ <=> Glutaryl-CoA + CO2 + NADH + H+ (R01933, EC 1.2.1.-). Catalysed by dihydrolipoyl dehydrogenase: lpd.
  Octanoic acid <=> [Lipoyl-carrier protein E2]-N6-octanoyl-L-lysine. ATP + Octanoic acid + Lipoyl-carrier protein E2 <=> [Lipoyl-carrier protein E2]-N6-octanoyl-L-lysine + AMP + Diphosphate (R12429, EC 6.3.1.20). Catalysed by lipoate---protein ligase: lplA (HFMG01WIA_3518).
  CoA <=> Acyl-carrier protein. CoA + Apo-[acyl-carrier protein] <=> Adenosine 3',5'-bisphosphate + Acyl-carrier protein (R01625, EC 2.7.8.7). Catalysed by holo-[acyl-carrier protein] synthase: acpS (HFMG01WIA_2998).
  Propanoyl-CoA <=> Propanoyl phosphate. Propanoyl-CoA + Orthophosphate <=> Propanoyl phosphate + CoA (R00921, EC 2.3.1.8). Catalysed by phosphate acetyltransferase: pta.
  Acetaldehyde <=> Acetate. Acetaldehyde + NAD+ + H2O <=> Acetate + NADH + H+ (R00710, EC 1.2.1.3). Catalysed by aldehyde dehydrogenase (NAD+): HFMG01WIA_5200, HFMG01WIA_5362.
  Pyruvate <=> Acetyl-CoA. Pyruvate + CoA + NAD+ <=> Acetyl-CoA + CO2 + NADH + H+ (R00209, EC 1.2.1.104). Catalysed by pyruvate dehydrogenase E1 component subunit alpha: acoA (HFMG01WIA_3543); pyruvate dehydrogenase E1 component subunit beta: acoB (HFMG01WIA_3537); dihydrolipoyl dehydrogenase: lpd; pyruvate dehydrogenase E2 component (dihydrolipoyllysine-residue acetyltransferase): aceF (HFMG01WIA_3531).
  Pyruvate <=> (S)-Lactate. (S)-Lactate + NAD+ <=> Pyruvate + NADH + H+ (R00703, EC 1.1.1.27). Catalysed by L-lactate dehydrogenase: ldh (HFMG01WIA_0476).
  Phosphoenolpyruvate <=> Pyruvate. Nucleoside triphosphate + Pyruvate <=> NDP + Phosphoenolpyruvate (R02320, EC 2.7.1.40). Catalysed by pyruvate kinase: pykF.
